One subsystem of 1327635.0 (lanl/friendlyNets), a genome-scale metabolic model of Sphingomonas psychrotolerans: 5 reactions and 4 genes.
The model file names no subsystems; reactions are grouped by the subsystem or pathway that their identifiers have in BiGG, VMH, KEGG or MetaCyc, so a group may be only a fragment of its pathway.

- H2O + D-fructose-1,6-bisphosphate → D-fructose-6-phosphate + Phosphate in the cytosol. D-Fructose-1,6-bisphosphate 1-phosphohydrolase (EC 3.1.3.11), encoded by WP_100282538.1.
- D-fructose-1,6-bisphosphate ⇌ Glycerone-phosphate + Glyceraldehyde3-phosphate in the cytosol. D-fructose-1,6-bisphosphate D-glyceraldehyde-3-phosphate-lyase (glycerone-phosphate-forming) (EC 4.1.2.13), encoded by WP_100281103.1.
- S-(Hydroxymethyl)glutathione + NAD ⇌ S-Formylglutathione + NADH + H+ in the cytosol. S-(hydroxymethyl)glutathione dehydrogenase (EC 1.-.-.-, 1.1.1.284), encoded by WP_100283029.1.
- H2O + S-Formylglutathione ⇌ GSH + Formate + H+ in the cytosol. S-Formylglutathione hydrolase (EC 3.1.2.12), encoded by WP_100283027.1.
- GSH + Formaldehyde ⇌ S-(Hydroxymethyl)glutathione in the cytosol. S-(hydroxymethyl)glutathione synthase (EC 4.4.1.22), no gene assigned.

Subsystem: Methane metabolism